One subsystem of KBase model GCF_000194135.1, a genome-scale metabolic model of Hippea maritima DSM 10411: 19 reactions and 16 genes.
The model file names no subsystems; reactions are grouped by the subsystem or pathway that their identifiers have in BiGG, VMH, KEGG or MetaCyc, so a group may be only a fragment of its pathway.

1. Shikimate:NADP+ 3-oxidoreductase, EC 1.1.1.25, 1.1.1.282
   NADP + Shikimate ⇌ NADPH + H+ + 3-Dehydroshikimate  (cytosol)
   Genes: HIPMA_RS02465

2. L-arogenate:2-oxoglutarate aminotransferase, EC 2.6.1.57, 2.6.1.78
   Oxaloacetate + Pretyrosine ⇌ L-Aspartate + Prephenate  (cytosol)
   Genes: HIPMA_RS05380

3. Prephenate:NAD+ oxidoreductase(decarboxylating), EC 1.3.1.12
   NAD + Prephenate → NADH + CO2 + p-hydroxyphenylpyruvate  (cytosol)
   Genes: HIPMA_RS05375

4. Prephenate:NADP+ oxidoreductase(decarboxylating), EC 1.3.1.13
   NADP + Prephenate → NADPH + CO2 + p-hydroxyphenylpyruvate  (cytosol)
   Genes: HIPMA_RS05375

5. prephenate hydro-lyase (decarboxylating; phenylpyruvate-forming), EC 4.2.1.51, 4.2.1.91
   H+ + Prephenate → H2O + CO2 + Phenylpyruvate  (cytosol)
   Genes: HIPMA_RS00145

6. Phosphoenolpyruvate:D-erythrose-4-phosphate C-(1-carboxyvinyl)transferase (phosphate hydrolysing, 2-carboxy-2-oxoethyl-forming), EC 2.5.1.54, 4.1.2.15
   H2O + Phosphoenolpyruvate + D-Erythrose4-phosphate → Phosphate + DAHP  (cytosol)
   Genes: HIPMA_RS04435

7. 2-Dehydro-3-deoxy-D-arabino-heptonate 7-phosphate phosphate-lyase (cyclyzing), EC 4.2.3.4
   DAHP → Phosphate + 5-Dehydroquinate  (cytosol)
   Genes: HIPMA_RS01150

8. 3-Dehydroquinate hydro-lyase, EC 4.2.1.10
   5-Dehydroquinate → H2O + 3-Dehydroshikimate  (cytosol)
   Genes: HIPMA_RS08625

9. ATP:shikimate 3-phosphotransferase, EC 2.7.1.71
   ATP + Shikimate → ADP + H+ + 3-phosphoshikimate  (cytosol)

10. Phosphoenolpyruvate:3-phosphoshikimate 5-O-(1-carboxyvinyl)-transferase, EC 2.5.1.19
   Phosphoenolpyruvate + 3-phosphoshikimate ⇌ Phosphate + 5-O--1-Carboxyvinyl-3-phosphoshikimate  (cytosol)
   Genes: HIPMA_RS02705

11. 5-O-(1-Carboxyvinyl)-3-phosphoshikimate phosphate-lyase (chorismate-forming), EC 4.2.3.5
   5-O--1-Carboxyvinyl-3-phosphoshikimate → Phosphate + Chorismate  (cytosol)
   Genes: HIPMA_RS04115

12. Chorismate pyruvate-lyase (amino-accepting), EC 4.1.3.27
   L-Glutamine + Chorismate → Pyruvate + L-Glutamate + H+ + Anthranilate  (cytosol)
   Genes: HIPMA_RS08080 and HIPMA_RS08085

13. N-(5-Phospho-D-ribosyl)anthranilate:pyrophosphate phosphoribosyl-transferase, EC 2.4.2.18
   Anthranilate + PRPP → PPi + H+ + N-5-phosphoribosyl-anthranilate  (cytosol)
   Genes: HIPMA_RS08090

14. N-(5-Phospho-beta-D-ribosyl)anthranilate ketol-isomerase, EC 5.3.1.24
   N-5-phosphoribosyl-anthranilate ⇌ 1-(2-carboxyphenylamino)-1-deoxyribulose 5-phosphate  (cytosol)
   Genes: HIPMA_RS08100

15. 1-(2-Carboxyphenylamino)-1-deoxy-D-ribulose-5-phosphate carboxy-lyase(cyclizing), EC 4.1.1.48
   H+ + 1-(2-carboxyphenylamino)-1-deoxyribulose 5-phosphate → H2O + CO2 + Indoleglycerol phosphate  (cytosol)
   Genes: HIPMA_RS08095

16. (1S,2R)-1-C-(indol-3-yl)glycerol 3-phosphate D-glyceraldehyde-3-phosphate-lyase, EC 4.1.2.8, 4.2.1.20
   Indoleglycerol phosphate ⇌ Glyceraldehyde3-phosphate + indol  (cytosol)
   Genes: HIPMA_RS08105 and HIPMA_RS08110

17. L-serine hydro-lyase (adding indole; L-tryptophan-forming), EC 4.2.1.122, 4.2.1.20
   L-Serine + indol → H2O + L-Tryptophan  (cytosol)
   Genes: HIPMA_RS08105 and HIPMA_RS08110

18. chorismate pyruvate-lyase (amino-accepting; anthranilate-forming), EC 4.1.3.27
   NH3 + Chorismate → H2O + Pyruvate + H+ + Anthranilate  (cytosol)
   Genes: HIPMA_RS08080 and HIPMA_RS08085

19. Chorismate pyruvatemutase, EC 5.4.99.5
   Chorismate → Prephenate  (cytosol)

Genes: HIPMA_RS08105, HIPMA_RS08110, HIPMA_RS05375, HIPMA_RS01150, HIPMA_RS08080, HIPMA_RS08085, HIPMA_RS02465, HIPMA_RS00145, HIPMA_RS04115, HIPMA_RS05380, HIPMA_RS08100, HIPMA_RS08090, HIPMA_RS02705, HIPMA_RS08625, HIPMA_RS04435, HIPMA_RS08095

Subsystem: Phenylalanine, tyrosine and tryptophan biosynthesis